One subsystem of AGORA2 Escherichia coli MP021561 2, a genome-scale metabolic model of Escherichia coli MP021561 2, version 2.01: 15 reactions and 20 genes.

1. 4-amino-5-hydroxymethyl-2-methylpyrimidine synthetase
   5-amino-1-(5-phospho-D-ribosyl)imidazole + H2O → 4-Amino-5-hydroxymethyl-2-methylpyrimidine + glycolaldehyde + 0.5 O2 + phosphate  (cytosol)
   Genes: ECMP0215612_RS24050

2. hydroxymethylpyrimidine kinase (ATP), EC 2.7.1.49
   4-Amino-5-hydroxymethyl-2-methylpyrimidine + ATP → 4-Amino-2-methyl-5-phosphomethylpyrimidine + ADP + H+  (cytosol)
   Genes: ECMP0215612_RS13770

3. phosphomethylpyrimidine kinase, EC 2.7.4.7
   4-Amino-2-methyl-5-phosphomethylpyrimidine + ATP → 2-Methyl-4-amino-5-hydroxymethylpyrimidine diphosphate + ADP  (cytosol)
   Genes: 1116136.3.2768_18.peg

4. thiamine-phosphate diphosphorylase, EC 2.5.1.3
   2-Methyl-4-amino-5-hydroxymethylpyrimidine diphosphate + 4-Methyl-5-(2-phosphoethyl)-thiazole + H+ → Diphosphate + Thiamin monophosphate  (cytosol)
   Genes: ECMP0215612_RS24045

5. Thiamin Phosphatase, EC 3.1.3.1, 3.1.3.100, 3.1.3.2
   H2O + Thiamin monophosphate → phosphate + Thiamin  (cytosol)

6. thiamine kinase, EC 2.7.1.89
   ATP + Thiamin → ADP + H+ + Thiamin monophosphate  (cytosol)
   Genes: ECMP0215612_RS08400 or WP_001116592.1

7. thiamine-phosphate kinase, EC 2.7.4.16
   ATP + Thiamin monophosphate → ADP + Thiamine diphosphate  (cytosol)
   Genes: WP_000752115.1 or ECMP0215612_RS04490

8. Thiamine-phosphate diphosphorylase
   2-Methyl-4-amino-5-hydroxymethylpyrimidine diphosphate + 4-Methyl-5-[2-(phosphonooxy)ethyl]-1,3-thiazole-2-carboxylate + 2 H+ ⇌ CO2 + Diphosphate + Thiamin monophosphate  (cytosol)
   Genes: 1116136.3.4835_5.peg

9. thiaminase, EC 3.5.99.2
   H2O + Thiamin → 4-Amino-5-hydroxymethyl-2-methylpyrimidine + 4-Methyl-5-(2-hydroxyethyl)-thiazole + H+  (cytosol)
   Genes: WP_000766900.1 or WP_001237072.1 or ECMP0215612_RS05680

10. hydroxyethylthiazole kinase, EC 2.7.1.50
   4-Methyl-5-(2-hydroxyethyl)-thiazole + ATP → 4-Methyl-5-(2-phosphoethyl)-thiazole + ADP + H+  (cytosol)
   Genes: ECMP0215612_RS13775 or WP_001195638.1

11. 4-amino-2-methyl-5-phosphomethylpyrimidine synthetase
   5-amino-1-(5-phospho-D-ribosyl)imidazole + H2O + NAD+ → 4-Amino-2-methyl-5-phosphomethylpyrimidine + 2 Formate + 3 H+ + NADH  (cytosol)

12. 4-amino-2-methyl-5-phosphomethylpyrimidine synthetase
   5-amino-1-(5-phospho-D-ribosyl)imidazole + S-Adenosyl-L-methionine → 4-Amino-2-methyl-5-phosphomethylpyrimidine + carbon monoxide + 5-Deoxyadenosine + Formate + 2 H+ + L-methionine  (cytosol)
   Genes: 1116136.3.4836_16.peg

13. tRNA uracil 4-sulfurtransferase
   Adenylyl-[ThiS protein] + S-sulfanylcysteine-[IscS protein] + NADPH ⇌ AMP + HS-[IscS protein] + NADP+ + Thiocarboxy-[ThiS protein]  (cytosol)
   Genes: 1116136.3.921_21.peg

14. Thiazole synthase
   1-deoxy-D-xylulose 5-phosphate + Iminoglycine + Thiocarboxy-[ThiS protein] ⇌ 2-[(2R,5Z)-2-Carboxy-4-methylthiazol-5(2H)-ylidene]ethyl phosphate + 2 H2O + H+ + [ThiS protein]  (cytosol)
   Genes: 1116136.3.4832.peg

15. thiazole phosphate synthesis
   ATP + L-cysteine + 1-deoxy-D-xylulose 5-phosphate + L-tyrosine → 4-Hydroxy-benzyl alcohol + 4-Methyl-5-(2-phosphoethyl)-thiazole + L-alanine + AMP + CO2 + H2O + H+ + Diphosphate  (cytosol)
   Genes: ECMP0215612_RS24040 and unknown gene and ECMP0215612_RS24035 and unknown genes and ECMP0215612_RS24030

Genes: ECMP0215612_RS24050, 1116136.3.4836_16.peg, 1116136.3.4832.peg, ECMP0215612_RS13775, WP_001195638.1, ECMP0215612_RS13770, 1116136.3.2768_18.peg, 1116136.3.921_21.peg, ECMP0215612_RS24040, ECMP0215612_RS24035, ECMP0215612_RS24030, ECMP0215612_RS08400, WP_001116592.1, WP_000766900.1, WP_001237072.1, ECMP0215612_RS05680, WP_000752115.1, ECMP0215612_RS04490, ECMP0215612_RS24045, 1116136.3.4835_5.peg

Subsystem: Thiamine metabolism